Organism: Caenorhabditis elegans
Category: Metabolic

Summary:
A triglyceride (TG, triacylglycerol, TAG, or triacylglyceride) is an ester derived from glycerol and three fatty acids. Triglycerides are the main constituents of body fat in humans and other animals, as well as vegetable fat (Wikipedia). De novo biosynthesis of triglycerides is also known as the phosphatidic acid pathway. All membrane-localized enzymes are coloured dark green in the image. First, dihydroxyacetone phosphate (or glycerone phosphate) from glycolysis is used by the cytoplasmic enzyme glycerol-3-phosphate dehydrogenase [NAD(+)] to synthesize sn-glycerol 3-phosphate. Second, the mitochondrial outer membrane enzyme glycerol-3-phosphate acyltransferase esterifies an acyl-group to the sn-1 position of sn-glycerol 3-phosphate to form 1-acyl-sn-glycerol 3-phosphate (lysophosphatidic acid or LPA). The next three steps are localized to the endoplasmic reticulum membrane. The enzyme 1-acyl-sn-glycerol-3-phosphate acyltransferase converts LPA into phosphatidic acid (1,2-diacyl-sn-glycerol 3-phosphate) by esterifying an acyl-group to the sn-2 position of the glycerol backbone. Next, phosphatidate phosphatase catalyzes the conversion of phosphatidic acid into diacylglycerol. Last, the enzyme diacylglycerol O-acyltransferase synthesizes triacylglycerol from diacylglycerol and a fatty acyl-CoA.

Steps:
1. NADH + Dihydroxyacetone phosphate + Hydrogen Ion => NAD + Glycerol 3-phosphate; catalyst: Glycerol-3-phosphate dehydrogenase [NAD(+)], cytoplasmic (gpdh-2)
2. Oleoyl-CoA + Glycerol 3-phosphate => Coenzyme A + LPA(18:1(9Z)/0:0); catalyst: Probable glycerol-3-phosphate acyltransferase, mitochondrial (acl-6)
3. Transport: LPA(18:1(9Z)/0:0) [Mitochondrial Outer Membrane] => LPA(18:1(9Z)/0:0) [Endoplasmic Reticulum Membrane]
4. LPA(18:1(9Z)/0:0) + Dihomo-gamma-Linolenoyl-CoA => Coenzyme A + PA(18:1(9Z)/20:3(8Z,11Z,14Z)); catalyst: Putative 1-acyl-sn-glycerol-3-phosphate acyltransferase acl-1 (acl-1)
5. Water + PA(18:1(9Z)/20:3(8Z,11Z,14Z)) => DG(18:1(9Z)/20:3(8Z,11Z,14Z)/0:0) + Phosphate; catalyst: LiPIN (Mammalian lipodystrophy associated) homolog (lpin-1)
6. DG(18:1(9Z)/20:3(8Z,11Z,14Z)/0:0) + Eicosapentaenoyl-CoA => Coenzyme A + TG(18:1(9Z)/20:3(8Z,11Z,14Z)/20:5(5Z,8Z,11Z,14Z,17Z)); catalyst: O-acyltransferase (mboa-2)

Linked pathways:
Glycolysis via Dihydroxyacetone phosphate

Proteins:
Probable glycerol-3-phosphate dehydrogenase 2 (gpdh-2, P34517); O-acyltransferase (mboa-2, Q9NCE1); LiPIN (Mammalian lipodystrophy associated) homolog (lpin-1, Q9XXT5); Putative 1-acyl-sn-glycerol-3-phosphate acyltransferase acl-1 (acl-1, Q93841); Probable glycerol-3-phosphate acyltransferase, mitochondrial (acl-6, Q22949)

Metabolites:
Coenzyme A; DG(18:1(9Z)/20:3(8Z,11Z,14Z)/0:0); Dihomo-gamma-Linolenoyl-CoA; Dihydroxyacetone phosphate; Eicosapentaenoyl-CoA; Glycerol 3-phosphate; Hydrogen Ion; LPA(18:1(9Z)/0:0); NAD; NADH; Oleoyl-CoA; PA(18:1(9Z)/20:3(8Z,11Z,14Z)); Phosphate; TG(18:1(9Z)/20:3(8Z,11Z,14Z)/20:5(5Z,8Z,11Z,14Z,17Z)); Water

Pathway: De Novo Triacylglycerol Biosynthesis TG(18:1(9Z)/20:3(8Z,11Z,14Z)/20:5(5Z,8Z,11Z,14Z,17Z)) (SMP0086177, PW087196)